One subsystem of Aliivibrio_sp_A23_bc67_testmultiplegenomes (TheMEMOLab/SalmonMicrobialGenomeAtlas_SMGA), a genome-scale metabolic model of an organism or community that the file does not name: 13 reactions and 8 genes.

1. 1-deoxy-D-xylulose 5-phosphate synthase, EC 2.2.1.7
   Glyceraldehyde 3-phosphate + proton + Pyruvate -> Carbon dioxide + 1-deoxy-D-xylulose 5-phosphate  (cytosol)
   Genes: Aliivibrio_sp._A23_bc67__testmultiplegenomes.RAST.CDS.2310

2. 1-deoxy-D-xylulose reductoisomerase, reversible
   1-deoxy-D-xylulose 5-phosphate + proton + Nicotinamide adenine dinucleotide phosphate - reduced <-> 2-C-methyl-D-erythritol 4-phosphate + Nicotinamide adenine dinucleotide phosphate  (cytosol)
   Genes: Aliivibrio_sp._A23_bc67__testmultiplegenomes.RAST.CDS.835

3. 2-C-methyl-D-erythritol 4-phosphate cytidylyltransferase, EC 2.7.7.60
   2-C-methyl-D-erythritol 4-phosphate + CTP + proton -> 4-(cytidine 5-diphospho)-2-C-methyl-D-erythritol + Diphosphate  (cytosol)
   Genes: Aliivibrio_sp._A23_bc67__testmultiplegenomes.RAST.CDS.724

4. 4-(cytidine 5-diphospho)-2-C-methyl-D-erythritol kinase, EC 2.7.1.148
   4-(cytidine 5-diphospho)-2-C-methyl-D-erythritol + ATP -> 2-phospho-4-(cytidine 5-diphospho)-2-C-methyl-D-erythritol + ADP + proton  (cytosol)
   Genes: Aliivibrio_sp._A23_bc67__testmultiplegenomes.RAST.CDS.2255

5. 2-C-methyl-D-erythritol 2,4-cyclodiphosphate synthase, EC 4.6.1.12
   2-phospho-4-(cytidine 5-diphospho)-2-C-methyl-D-erythritol -> 2-C-methyl-D-erythritol 2,4-cyclodiphosphate + CMP  (cytosol)
   Genes: Aliivibrio_sp._A23_bc67__testmultiplegenomes.RAST.CDS.725

6. 2C-methyl-D-erythritol 2,4 cyclodiphosphate dehydratase
   2-C-methyl-D-erythritol 2,4-cyclodiphosphate + Nicotinamide adenine dinucleotide - reduced -> 1-hydroxy-2-methyl-2-(E)-butenyl 4-diphosphate + Water + Nicotinamide adenine dinucleotide  (cytosol)

7. 1-hydroxy-2-methyl-2-(E)-butenyl 4-diphosphate reductase (dmpp), EC 1.17.1.2
   1-hydroxy-2-methyl-2-(E)-butenyl 4-diphosphate + proton + Nicotinamide adenine dinucleotide - reduced -> Dimethylallyl diphosphate + Water + Nicotinamide adenine dinucleotide  (cytosol)
   Genes: Aliivibrio_sp._A23_bc67__testmultiplegenomes.RAST.CDS.2561

8. isopentenyl-diphosphateNAD(P)+ oxidoreductase
   1-hydroxy-2-methyl-2-(E)-butenyl 4-diphosphate + proton + Nicotinamide adenine dinucleotide phosphate - reduced -> Water + Isopentenyl diphosphate + Nicotinamide adenine dinucleotide phosphate  (cytosol)
   Genes: Aliivibrio_sp._A23_bc67__testmultiplegenomes.RAST.CDS.2561

9. geranylgeranyltranstransferase, EC 2.5.1.81
   2-trans,6-trans,10-trans-geranylgeranyl diphosphate(3-) + Isopentenyl diphosphate -> all-trans-Pentaprenyl diphosphate + Diphosphate  (cytosol)
   Genes: Aliivibrio_sp._A23_bc67__testmultiplegenomes.RAST.CDS.2777

10. trans-pentaprenyltranstransferase, EC 2.5.1.-
   Isopentenyl diphosphate + all-trans-Pentaprenyl diphosphate -> all-trans-Hexaprenyl diphosphate + Diphosphate  (cytosol)
   Genes: Aliivibrio_sp._A23_bc67__testmultiplegenomes.RAST.CDS.2777

11. trans-hexaprenyltranstransferase, EC 2.5.1.-
   all-trans-Hexaprenyl diphosphate + Isopentenyl diphosphate -> all-trans-Heptaprenyl diphosphate + Diphosphate  (cytosol)
   Genes: Aliivibrio_sp._A23_bc67__testmultiplegenomes.RAST.CDS.2777

12. di-trans,poly-cis-Decaprenyl-diphosphate:isopentenyl-diphosphate
   7 Isopentenyl diphosphate + trans,trans,cis-Geranylgeranyl diphosphate -> 7 Diphosphate + Undecaprenyl diphosphate  (cytosol)

13. solanesyl-diphosphate:4-hydroxybenzoate nonaprenyltransferase
   4-hydroxybenzoate + all-trans-Nonaprenyl diphosphate; solanesyl diphosphate <-> Nonaprenyl-4-hydroxybenzoate + Diphosphate  (cytosol)
   Genes: Aliivibrio_sp._A23_bc67__testmultiplegenomes.RAST.CDS.369

Genes: Aliivibrio_sp._A23_bc67__testmultiplegenomes.RAST.CDS.2255, Aliivibrio_sp._A23_bc67__testmultiplegenomes.RAST.CDS.2561, Aliivibrio_sp._A23_bc67__testmultiplegenomes.RAST.CDS.835, Aliivibrio_sp._A23_bc67__testmultiplegenomes.RAST.CDS.2310, Aliivibrio_sp._A23_bc67__testmultiplegenomes.RAST.CDS.2777, Aliivibrio_sp._A23_bc67__testmultiplegenomes.RAST.CDS.725, Aliivibrio_sp._A23_bc67__testmultiplegenomes.RAST.CDS.724, Aliivibrio_sp._A23_bc67__testmultiplegenomes.RAST.CDS.369

Subsystem: Terpenoid backbone biosynthesis